One subsystem of Path2Models BMID000000142841, a genome-scale metabolic model of Mycobacterium canettii CIPT 140070010: 1 reaction and 1 gene.
The model assigns no subsystems; reactions are grouped by the KEGG pathway of their KEGG reaction, so a group may be only a fragment of its pathway. Arrows are two-way because the pipeline did not curate directions.

reaction | equation | compartment | EC | gene rule | PMID
ATP:D-glucose 6-phosphotransferase | H(+) + beta-D-glucose 6-phosphate(2-) + ADP <-> ATP + D-glucopyranose | intracellular | 2.7.1.1, 2.7.1.2 | BN42_20394 | -

Subsystem: Butirosin and neomycin biosynthesis